A KEGG organism pathway
Organism: Curtobacterium sp. C1 (Prokaryotes > Bacteria > Actinomycetota > Curtobacterium)
The steps and any description are KEGG's general ones. This genome's genes are matched to them by orthology.
Only part of this genome's gene assignments is listed here.

Reaction sequence 1:
1) D-Galactose <=> alpha-D-Galactose (R10619, EC 5.1.3.3). Catalysed by aldose 1-epimerase: LQK89_14940.
2) alpha-D-Galactose => alpha-D-Galactose 1-phosphate. ATP + alpha-D-Galactose <=> ADP + alpha-D-Galactose 1-phosphate (R01092, EC 2.7.1.6). Catalysed by galactokinase: galK (LQK89_14955).
3) alpha-D-Galactose 1-phosphate + UDP-glucose <=> UDP-alpha-D-galactose + D-Glucose 1-phosphate. UDP-glucose + alpha-D-Galactose 1-phosphate <=> D-Glucose 1-phosphate + UDP-alpha-D-galactose (R00955, EC 2.7.7.12). Catalysed by UDPglucose--hexose-1-phosphate uridylyltransferase: galT (LQK89_14950).
4) UDP-alpha-D-galactose <=> UDP-glucose. UDP-glucose <=> UDP-alpha-D-galactose (R00291, EC 5.1.3.2). Catalysed by UDP-glucose 4-epimerase: galE (LQK89_10595).

Further reactions:
  D-Tagatose 6-phosphate <=> D-Tagatose 1,6-bisphosphate. D-Tagatose 6-phosphate + ATP <=> D-Tagatose 1,6-bisphosphate + ADP (R03236, EC 2.7.1.11). Catalysed by ATP-dependent phosphofructokinase / diphosphate-dependent phosphofructokinase: LQK89_00475.
  D-Galactose <=> D-Tagatose (R13545, EC 5.3.1.4). Catalysed by L-arabinose isomerase: araA (LQK89_12355).
  Lactose => alpha-D-Glucose + D-Galactose. Lactose + H2O <=> alpha-D-Glucose + D-Galactose (R01678, EC 3.2.1.23). Catalysed by beta-galactosidase: LQK89_01920.
  Galactan => D-Galactose. Galactan + H2O <=> D-Galactose + Galactan (R01105, EC 3.2.1.23). Catalysed by beta-galactosidase: LQK89_01920; beta-galactosidase: LQK89_12430.
  alpha-D-Galactosyl-(1->3)-1D-myo-inositol <=> D-Galactose + myo-Inositol. alpha-D-Galactosyl-(1->3)-1D-myo-inositol + H2O <=> myo-Inositol + D-Galactose (R01194, EC 3.2.1.22). Catalysed by alpha-galactosidase: LQK89_12090.
  Raffinose => Sucrose. Raffinose + H2O <=> D-Galactose + Sucrose (R01103, EC 3.2.1.22). Catalysed by alpha-galactosidase: LQK89_12090.
  Sucrose => D-Glucose + D-Fructose. Sucrose + H2O <=> D-Fructose + D-Glucose (R00801, EC 3.2.1.20). Catalysed by alpha-glucosidase: LQK89_12235.
  Melibiose => D-Galactose + D-Glucose. Melibiose + H2O <=> D-Galactose + D-Glucose (R01101, EC 3.2.1.22). Catalysed by alpha-galactosidase: LQK89_12090.
  Stachyose => D-Galactose + Raffinose. Stachyose + H2O <=> Raffinose + D-Galactose (R03634, EC 3.2.1.22). Catalysed by alpha-galactosidase: LQK89_12090.
  D-Gal alpha 1->6D-Gal alpha 1->6D-Glucose => Melibiose + D-Galactose. D-Gal alpha 1->6D-Gal alpha 1->6D-Glucose + H2O <=> D-Galactose + Melibiose (R05549, EC 3.2.1.22). Catalysed by alpha-galactosidase: LQK89_12090.
  D-Glucose 1-phosphate <=> UDP-glucose. UTP + D-Glucose 1-phosphate <=> Diphosphate + UDP-glucose (R00289, EC 2.7.7.9). Catalysed by UTP--glucose-1-phosphate uridylyltransferase: galU (LQK89_14345).
  D-Glucose 1-phosphate <=> alpha-D-Glucose 6-phosphate (R00959, EC 5.4.2.2). Catalysed by phosphoglucomutase: pgm (LQK89_03320).
  3-beta-D-Galactosyl-sn-glycerol <=> Glycerol + D-Galactose. 3-beta-D-Galactosyl-sn-glycerol + H2O <=> D-Galactose + Glycerol (R01104, EC 3.2.1.22). Catalysed by alpha-galactosidase: LQK89_12090.
  Epimelibiose <=> D-Mannose + D-Galactose. Epimelibiose + H2O <=> D-Mannose + D-Galactose (R01329, EC 3.2.1.22). Catalysed by alpha-galactosidase: LQK89_12090.
  Melibiitol <=> D-Sorbitol + D-Galactose. Melibiitol + H2O <=> D-Sorbitol + D-Galactose (R02926, EC 3.2.1.22). Catalysed by alpha-galactosidase: LQK89_12090.

Name of this pathway: Galactose metabolism - Curtobacterium sp. C1
KEGG pathway curz00052
Class: Metabolism > Carbohydrate metabolism

Modules complete in this genome:
  Galactose degradation, Leloir pathway, galactose => alpha-D-glucose-1P (M00632)
  UDP-Gal biosynthesis, Gal => UDP-Gal (M00554)
